One subsystem of Generated by homology with MetaCyc database (JunGeng/Microbiota-D3), a genome-scale metabolic model of Streptococcus vestibularis ATCC 49124: 4 reactions and 2 genes.

- pppGpp + H2O → GTP + diphosphate + H+ in the system. guanosine 3'-diphosphate 5'-triphosphate 3'-diphosphatase (EC 3.1.7.2), encoded by WP_003098171.1. PMID 365225. Rhea 33056.
- ATP + GDP → AMP + ppGpp in the system. GDP diphosphokinase;GDP pyrophosphokinase (EC 2.7.6.5), encoded by WP_003098171.1. Rhea 28099.
- ppGpp + H2O → GDP + diphosphate + H+ in the system. guanosine-3',5'-bis(diphosphate) 3'-diphosphatase (EC 3.1.7.2), encoded by WP_003098171.1. Rhea 14254; KEGG R00336.
- ATP + GDP → ADP + GTP in the system. GDP kinase (EC 2.7.4.6), encoded by WP_003097258.1. Rhea 27687; KEGG R00330.

Genes: WP_003098171.1, WP_003097258.1

Subsystem: ppGpp biosynthesis